Metabolic pathways - Abrus precatorius (Indian licorice) (part 2 of 14)
KEGG pathway aprc01100
Organism: Abrus precatorius (Indian licorice) (Eukaryotes > Plants > Eudicots > Pea family)
Derived from the reference map by orthology, which does not show that the pathway is active here.

N-glycan precursor biosynthesis (module M00055, complete in this genome):
Step 13: Dolichyl beta-D-glucosyl phosphate + (GlcNAc)2 (Man)9 (PP-Dol)1 <=> (Glc)1 (GlcNAc)2 (Man)9 (PP-Dol)1. Dolichyl D-glucosyl phosphate + G00007 <=> Dolichyl phosphate + G10598 (R06262, EC 2.4.1.267). Catalysed by alpha-1,3-glucosyltransferase: 113867556.
Step 14: (Glc)1 (GlcNAc)2 (Man)9 (PP-Dol)1 <=> (Glc)2 (GlcNAc)2 (Man)9 (PP-Dol)1. Dolichyl D-glucosyl phosphate + G10598 <=> Dolichyl phosphate + G10599 (R06263, EC 2.4.1.265). Catalysed by alpha-1,3-glucosyltransferase: 113855068.
Step 15: (Glc)2 (GlcNAc)2 (Man)9 (PP-Dol)1 <=> (Glc)3 (GlcNAc)2 (Man)9 (PP-Dol)1. Dolichyl D-glucosyl phosphate + G10599 <=> Dolichyl phosphate + G00008 (R06264, EC 2.4.1.256). Catalysed by alpha-1,2-glucosyltransferase: 113863054.

Reductive pentose phosphate cycle (Calvin cycle) (module M00165, complete in this genome):
Step 1: CO2 + D-Ribulose 1,5-bisphosphate <=> 3-Phospho-D-glycerate. D-Ribulose 1,5-bisphosphate + CO2 + H2O <=> 2 3-Phospho-D-glycerate (R00024, EC 4.1.1.39). Catalysed by ribulose-bisphosphate carboxylase large chain: rbcL (54634466); ribulose-bisphosphate carboxylase small chain: 113847419, 113868182.
Step 2: 3-Phospho-D-glycerate <=> 3-Phospho-D-glyceroyl phosphate. ATP + 3-Phospho-D-glycerate <=> ADP + 3-Phospho-D-glyceroyl phosphate (R01512, EC 2.7.2.3). Catalysed by phosphoglycerate kinase: 113853602, 113853949, 113867126.
Step 3: 3-Phospho-D-glyceroyl phosphate <=> D-Glyceraldehyde 3-phosphate. D-Glyceraldehyde 3-phosphate + Orthophosphate + NAD+ <=> 3-Phospho-D-glyceroyl phosphate + NADH + H+ (R01061, EC 1.2.1.12). Catalysed by glyceraldehyde 3-phosphate dehydrogenase (phosphorylating): 113851533, 113853054, 113853914, 113862844, 113867643. Alternatively: D-Glyceraldehyde 3-phosphate + Orthophosphate + NADP+ <=> 3-Phospho-D-glyceroyl phosphate + NADPH + H+ (R01063, EC 1.2.1.13). Catalysed by glyceraldehyde-3-phosphate dehydrogenase (NADP+) (phosphorylating): 113860768, 113865873, 113866973.
Step 4: D-Glyceraldehyde 3-phosphate <=> Glycerone phosphate (R01015, EC 5.3.1.1). Catalysed by triosephosphate isomerase (TIM): 113853669, 113860833, 113873664.
Step 5: D-Glyceraldehyde 3-phosphate + Glycerone phosphate <=> D-Fructose 1,6-bisphosphate. D-Fructose 1,6-bisphosphate <=> Glycerone phosphate + D-Glyceraldehyde 3-phosphate (R01068, EC 4.1.2.13). Catalysed by fructose-bisphosphate aldolase, class I: 113845869, 113861111, 113864872, 113865608, 113870863, 113872379, 113874889.
Step 6: D-Fructose 1,6-bisphosphate <=> D-Fructose 6-phosphate. D-Fructose 1,6-bisphosphate + H2O <=> D-Fructose 6-phosphate + Orthophosphate (R00762, EC 3.1.3.11). Catalysed by fructose-1,6-bisphosphatase I: 113847609, 113858714, 113860964, 113868163, 113870915.
Step 7: D-Fructose 6-phosphate + D-Glyceraldehyde 3-phosphate <=> D-Erythrose 4-phosphate + D-Xylulose 5-phosphate (R01067, EC 2.2.1.1). Catalysed by transketolase: 113849319, 113872668.
Step 8: D-Erythrose 4-phosphate + Glycerone phosphate <=> Sedoheptulose 1,7-bisphosphate. Sedoheptulose 1,7-bisphosphate <=> Glycerone phosphate + D-Erythrose 4-phosphate (R01829, EC 4.1.2.13). Catalysed by fructose-bisphosphate aldolase, class I: 113845869, 113861111, 113864872, 113865608, 113870863, 113872379, 113874889.
Step 9: From the product of step 7: D-Erythrose 4-phosphate + D-Fructose 6-phosphate <=> Sedoheptulose 7-phosphate + D-Glyceraldehyde 3-phosphate. Sedoheptulose 7-phosphate + D-Glyceraldehyde 3-phosphate <=> D-Erythrose 4-phosphate + D-Fructose 6-phosphate (R08575, EC 2.2.1.2). Catalysed by transaldolase: 113849720, 113855721, 113861711.
Step 10: From the product of step 8: Sedoheptulose 1,7-bisphosphate <=> Sedoheptulose 7-phosphate. Sedoheptulose 1,7-bisphosphate + H2O <=> Sedoheptulose 7-phosphate + Orthophosphate (R01845, EC 3.1.3.37). Catalysed by sedoheptulose-bisphosphatase: 113849127.
Step 11: Sedoheptulose 7-phosphate + D-Glyceraldehyde 3-phosphate <=> D-Ribose 5-phosphate + D-Xylulose 5-phosphate (R01641, EC 2.2.1.1). Catalysed by transketolase: 113849319, 113872668.
Step 12: D-Ribose 5-phosphate <=> D-Ribulose 5-phosphate (R01056, EC 5.3.1.6). Catalysed by ribose 5-phosphate isomerase A: 113853267, 113861578, 113865588, 113866084, 113873353.
Step 13: From the product of step 11: D-Xylulose 5-phosphate <=> D-Ribulose 5-phosphate. D-Ribulose 5-phosphate <=> D-Xylulose 5-phosphate (R01529, EC 5.1.3.1). Catalysed by ribulose-phosphate 3-epimerase: 113858585, 113863218, 113874895.
Step 14: D-Ribulose 5-phosphate <=> D-Ribulose 1,5-bisphosphate. ATP + D-Ribulose 5-phosphate <=> ADP + D-Ribulose 1,5-bisphosphate (R01523, EC 2.7.1.19). Catalysed by phosphoribulokinase: 113869881.

Monolignol biosynthesis, phenylalanine/tyrosine => monolignol (module M00039, complete in this genome):
Step 1: L-Phenylalanine <=> trans-Cinnamate. L-Phenylalanine <=> trans-Cinnamate + Ammonia (R00697, EC 4.3.1.24). Catalysed by phenylalanine ammonia-lyase: 113855949, 113860764, 113872443, 113872534, 113872797, 113874937.
Step 2: trans-Cinnamate <=> 4-Coumarate. trans-Cinnamate + [Reduced NADPH---hemoprotein reductase] + Oxygen <=> 4-Coumarate + [Oxidized NADPH---hemoprotein reductase] + H2O (R02253, EC 1.14.14.91). Catalysed by trans-cinnamate 4-monooxygenase: 113846441, 113848901, 113872659.
Step 3: New starting compound: L-Tyrosine <=> 4-Coumarate. Reaction R00737. No gene is listed for this step.
Step 4: 4-Coumarate <=> p-Coumaroyl-CoA. ATP + 4-Coumarate + CoA <=> AMP + Diphosphate + p-Coumaroyl-CoA (R01616, EC 6.2.1.12). Catalysed by 4-coumarate--CoA ligase: 113846296, 113854525, 113854607, 113855107, 113857045, 113858955, 113866053, 113867359, 113867369, 113868565, 113868705, 113874400.
Step 5: p-Coumaroyl-CoA <=> 4-Hydroxycinnamyl aldehyde. 4-Hydroxycinnamyl aldehyde + CoA + NADP+ <=> p-Coumaroyl-CoA + NADPH + H+ (R01615, EC 1.2.1.44). Catalysed by cinnamoyl-CoA reductase: 113853999, 113857169.
Step 6: 4-Hydroxycinnamyl aldehyde <=> 4-Coumaryl alcohol. 4-Hydroxycinnamyl aldehyde + NADPH + H+ <=> 4-Coumaryl alcohol + NADP+ (R07437, EC 1.1.1.195). Catalysed by cinnamyl-alcohol dehydrogenase: 113846278, 113854592, 113870695, 113871073; cinnamyl-alcohol dehydrogenase: 113852441, 113858051, 113858566.
Step 7: From the product of step 4: p-Coumaroyl-CoA <=> 4-Coumaroylshikimate. p-Coumaroyl-CoA + Shikimate <=> CoA + 4-Coumaroylshikimate (R02416, EC 2.3.1.133). Catalysed by shikimate O-hydroxycinnamoyltransferase: 113848290, 113850765, 113850767, 113854404, 113854512, 113855460, 113857083, 113857245, 113862234, 113862235, 113863121, 113863295, 113867754, 113870079, 113871765.
Step 8: 4-Coumaroylshikimate <=> 5-O-Caffeoylshikimic acid. 4-Coumaroylshikimate + [Reduced NADPH---hemoprotein reductase] + Oxygen <=> 5-O-Caffeoylshikimic acid + [Oxidized NADPH---hemoprotein reductase] + H2O (R06582, EC 1.14.14.96). Catalysed by 5-O-(4-coumaroyl)-D-quinate 3'-monooxygenase: 113861260.
Step 9: 5-O-Caffeoylshikimic acid <=> Caffeoyl-CoA. 5-O-Caffeoylshikimic acid + CoA <=> Caffeoyl-CoA + Shikimate (R07433, EC 2.3.1.133). Catalysed by shikimate O-hydroxycinnamoyltransferase: 113848290, 113850765, 113850767, 113854404, 113854512, 113855460, 113857083, 113857245, 113862234, 113862235, 113863121, 113863295, 113867754, 113870079, 113871765.
Step 10: Caffeoyl-CoA <=> Feruloyl-CoA. S-Adenosyl-L-methionine + Caffeoyl-CoA <=> S-Adenosyl-L-homocysteine + Feruloyl-CoA (R01942, EC 2.1.1.104). Catalysed by caffeoyl-CoA O-methyltransferase: 113853767, 113853769, 113853770, 113854674, 113854893, 113858672, 113858673, 113858674, 113860244, 113867367.
Step 11: Feruloyl-CoA <=> Coniferyl aldehyde. Coniferyl aldehyde + CoA + NADP+ <=> Feruloyl-CoA + NADPH + H+ (R02193, EC 1.2.1.44). Catalysed by cinnamoyl-CoA reductase: 113853999, 113857169.
Step 12: Coniferyl aldehyde <=> Coniferyl alcohol. Coniferyl alcohol + NADP+ <=> Coniferyl aldehyde + NADPH + H+ (R02593, EC 1.1.1.195). Catalysed by cinnamyl-alcohol dehydrogenase: 113846278, 113854592, 113870695, 113871073; cinnamyl-alcohol dehydrogenase: 113852441, 113858051, 113858566.
Step 13: From the product of step 11: Coniferyl aldehyde <=> 5-Hydroxyconiferaldehyde. Coniferyl aldehyde + NADPH + H+ + Oxygen <=> 5-Hydroxyconiferaldehyde + NADP+ + H2O (R06572, EC 1.14.13.-). Catalysed by ferulate-5-hydroxylase: 113858043, 113864871, 113869092.
Step 14: 5-Hydroxyconiferaldehyde <=> Sinapoyl aldehyde. 5-Hydroxyconiferaldehyde + S-Adenosyl-L-methionine <=> Sinapoyl aldehyde + S-Adenosyl-L-homocysteine (R06576, EC 2.1.1.68). Catalysed by caffeic acid 3-O-methyltransferase / acetylserotonin O-methyltransferase / flavone 3'-O-methyltransferase: 113848006, 113851065, 113861533, 113865423, 113874611.
Step 15: Sinapoyl aldehyde <=> Sinapyl alcohol. Sinapyl alcohol + NADP+ <=> Sinapoyl aldehyde + NADPH + H+ (R03918, EC 1.1.1.195). Catalysed by cinnamyl-alcohol dehydrogenase: 113846278, 113854592, 113870695, 113871073; cinnamyl-alcohol dehydrogenase: 113852441, 113858051, 113858566.

Citrate cycle (TCA cycle, Krebs cycle) (module M00009, complete in this genome):
Step 1: Acetyl-CoA + Oxaloacetate <=> Citrate. Citrate + CoA <=> Acetyl-CoA + H2O + Oxaloacetate (R00351, EC 2.3.3.1). Catalysed by citrate synthase: 113848184, 113853775, 113854514.
Step 2: Citrate <=> Isocitrate. Citrate <=> cis-Aconitate + H2O (R01325, EC 4.2.1.3). Catalysed by aconitate hydratase: 113855207, 113858528, 113868690. Then: Isocitrate <=> cis-Aconitate + H2O (R01900, EC 4.2.1.3). Catalysed by aconitate hydratase: 113855207, 113858528, 113868690. Alternatively: Citrate <=> Isocitrate (R01324, EC 4.2.1.3). Catalysed by aconitate hydratase: 113855207, 113858528, 113868690.
Step 3: Isocitrate <=> 2-Oxoglutarate. Isocitrate + NADP+ <=> Oxalosuccinate + NADPH + H+ (R01899, EC 1.1.1.42). Catalysed by isocitrate dehydrogenase: 113848039, 113853746, 113867139. Then: Oxalosuccinate <=> 2-Oxoglutarate + CO2 (R00268, EC 1.1.1.42). Catalysed by isocitrate dehydrogenase: 113848039, 113853746, 113867139. Alternatively: Isocitrate + NADP+ <=> 2-Oxoglutarate + CO2 + NADPH + H+ (R00267, EC 1.1.1.42). Catalysed by isocitrate dehydrogenase: 113848039, 113853746, 113867139. Alternatively: Isocitrate + NAD+ <=> 2-Oxoglutarate + CO2 + NADH + H+ (R00709, EC 1.1.1.41). Catalysed by isocitrate dehydrogenase (NAD+): 113858448, 113868932, 113872049.
Step 4: 2-Oxoglutarate + Enzyme N6-(lipoyl)lysine => [Dihydrolipoyllysine-residue succinyltransferase] S-succinyldihydrolipoyllysine. 2-Oxoglutarate + Thiamin diphosphate <=> 3-Carboxy-1-hydroxypropyl-ThPP + CO2 (R00621, EC 1.2.4.2). Catalysed by 2-oxoglutarate dehydrogenase E1 component: 113862044, 113871489. Then: 3-Carboxy-1-hydroxypropyl-ThPP + Enzyme N6-(lipoyl)lysine <=> [Dihydrolipoyllysine-residue succinyltransferase] S-succinyldihydrolipoyllysine + Thiamin diphosphate (R03316, EC 1.2.4.2). Catalysed by 2-oxoglutarate dehydrogenase E1 component: 113862044, 113871489. Alternatively: 2-Oxoglutarate + Enzyme N6-(lipoyl)lysine <=> [Dihydrolipoyllysine-residue succinyltransferase] S-succinyldihydrolipoyllysine + CO2 (R01700, EC 1.2.4.2). Catalysed by 2-oxoglutarate dehydrogenase E1 component: 113862044, 113871489.
Step 5: [Dihydrolipoyllysine-residue succinyltransferase] S-succinyldihydrolipoyllysine => Succinyl-CoA + Enzyme N6-(dihydrolipoyl)lysine. Succinyl-CoA + Enzyme N6-(dihydrolipoyl)lysine <=> CoA + [Dihydrolipoyllysine-residue succinyltransferase] S-succinyldihydrolipoyllysine (R02570, EC 2.3.1.61). Catalysed by 2-oxoglutarate dehydrogenase E2 component (dihydrolipoamide succinyltransferase): 113846339.
Step 6: Enzyme N6-(dihydrolipoyl)lysine <=> Enzyme N6-(lipoyl)lysine. Enzyme N6-(dihydrolipoyl)lysine + NAD+ <=> Enzyme N6-(lipoyl)lysine + NADH + H+ (R07618, EC 1.8.1.4). Catalysed by dihydrolipoyl dehydrogenase: 113847044, 113847447, 113852947.
Step 7: Succinyl-CoA <=> Succinate. GTP + Succinate + CoA <=> GDP + Orthophosphate + Succinyl-CoA (R00432, EC 6.2.1.4). Catalysed by succinyl-CoA synthetase alpha subunit: 113867487; succinyl-CoA synthetase beta subunit: 113872350. Alternatively: ITP + Succinate + CoA <=> IDP + Orthophosphate + Succinyl-CoA (R00727, EC 6.2.1.4). Catalysed by succinyl-CoA synthetase alpha subunit: 113867487; succinyl-CoA synthetase beta subunit: 113872350.
Step 8: Succinate <=> Fumarate. Quinone + Succinate <=> Hydroquinone + Fumarate (R02164, EC 1.3.5.1). Catalysed by succinate dehydrogenase (ubiquinone) flavoprotein subunit: 113857609, 113868512; succinate dehydrogenase (ubiquinone) iron-sulfur subunit: 113861522; succinate dehydrogenase (ubiquinone) cytochrome b560 subunit: 113858812; succinate dehydrogenase (ubiquinone) subunit 4: 113850420.
Step 9: Fumarate <=> (S)-Malate. (S)-Malate <=> Fumarate + H2O (R01082, EC 4.2.1.2). Catalysed by fumarate hydratase, class II: 113872283.
Step 10: (S)-Malate <=> Oxaloacetate. (S)-Malate + NAD+ <=> Oxaloacetate + NADH + H+ (R00342, EC 1.1.1.37). Catalysed by malate dehydrogenase: 113850251, 113871160, 113871346; malate dehydrogenase: 113846473, 113859114, 113864439, 113868377.

Tocopherol/tocotorienol biosynthesis, homogentisate + phytyl/geranylgeranyl-PP => tocopherol/tocotorienol (module M00112, complete in this genome):
Step 1: Phytyl diphosphate + Homogentisate <=> 2-Methyl-6-phytylquinol. Phytyl diphosphate + Homogentisate <=> 2-Methyl-6-phytylquinol + Diphosphate + CO2 (R07500, EC 2.5.1.115). Catalysed by homogentisate phytyltransferase / homogentisate geranylgeranyltransferase: 113845942, 113868741.
Step 2: 2-Methyl-6-phytylquinol <=> 2,3-Dimethyl-5-phytylquinol. 2-Methyl-6-phytylquinol + S-Adenosyl-L-methionine <=> 2,3-Dimethyl-5-phytylquinol + S-Adenosyl-L-homocysteine (R07501, EC 2.1.1.295). Catalysed by MPBQ/MSBQ methyltransferase: 113871244, 113873393, 113873781.
Step 3: 2,3-Dimethyl-5-phytylquinol <=> gamma-Tocopherol (R07502, EC 5.5.1.24). Catalysed by tocopherol cyclase: 113864761.
Step 4: gamma-Tocopherol <=> alpha-Tocopherol. S-Adenosyl-L-methionine + gamma-Tocopherol <=> S-Adenosyl-L-homocysteine + alpha-Tocopherol (R07236, EC 2.1.1.95). Catalysed by tocopherol O-methyltransferase: 113864367, 113864369.
Step 5: From the product of step 1: 2-Methyl-6-phytylquinol <=> delta-Tocopherol (R07503, EC 5.5.1.24). Catalysed by tocopherol cyclase: 113864761.
Step 6: delta-Tocopherol <=> beta-Tocopherol. delta-Tocopherol + S-Adenosyl-L-methionine <=> beta-Tocopherol + S-Adenosyl-L-homocysteine (R07504, EC 2.1.1.95). Catalysed by tocopherol O-methyltransferase: 113864367, 113864369.
Step 7: From the substrate of step 1: Geranylgeranyl diphosphate + Homogentisate <=> 6-Geranylgeranyl-2-methylbenzene-1,4-diol. Geranylgeranyl diphosphate + Homogentisate <=> Diphosphate + 6-Geranylgeranyl-2-methylbenzene-1,4-diol + CO2 (R10708, EC 2.5.1.116). Catalysed by homogentisate phytyltransferase / homogentisate geranylgeranyltransferase: 113845942, 113868741.
Step 8: 6-Geranylgeranyl-2-methylbenzene-1,4-diol <=> 6-Geranylgeranyl-2,3-dimethylbenzene-1,4-diol. S-Adenosyl-L-methionine + 6-Geranylgeranyl-2-methylbenzene-1,4-diol <=> S-Adenosyl-L-homocysteine + 6-Geranylgeranyl-2,3-dimethylbenzene-1,4-diol (R10710, EC 2.1.1.295). Catalysed by MPBQ/MSBQ methyltransferase: 113871244, 113873393, 113873781.
Step 9: 6-Geranylgeranyl-2,3-dimethylbenzene-1,4-diol <=> gamma-Tocotrienol. gamma-Tocotrienol <=> 6-Geranylgeranyl-2,3-dimethylbenzene-1,4-diol (R10624, EC 5.5.1.24). Catalysed by tocopherol cyclase: 113864761.
Step 10: gamma-Tocotrienol <=> alpha-Tocotrienol. S-Adenosyl-L-methionine + gamma-Tocotrienol <=> S-Adenosyl-L-homocysteine + alpha-Tocotrienol (R10491, EC 2.1.1.95). Catalysed by tocopherol O-methyltransferase: 113864367, 113864369.
Step 11: From the product of step 7: 6-Geranylgeranyl-2-methylbenzene-1,4-diol <=> delta-Tocotrienol. delta-Tocotrienol <=> 6-Geranylgeranyl-2-methylbenzene-1,4-diol (R10623, EC 5.5.1.24). Catalysed by tocopherol cyclase: 113864761.
Step 12: delta-Tocotrienol <=> beta-Tocotrienol. S-Adenosyl-L-methionine + delta-Tocotrienol <=> S-Adenosyl-L-homocysteine + beta-Tocotrienol (R10492, EC 2.1.1.95). Catalysed by tocopherol O-methyltransferase: 113864367, 113864369.

Tetrahydrofolate biosynthesis, GTP => THF (module M00126, complete in this genome):
Step 1: GTP <=> Formamidopyrimidine nucleoside triphosphate. GTP + H2O <=> Formamidopyrimidine nucleoside triphosphate (R00428, EC 3.5.4.16). Catalysed by GTP cyclohydrolase IA: 113849214, 113849736, 113850740.
Step 2: Formamidopyrimidine nucleoside triphosphate <=> 2,5-Diaminopyrimidine nucleoside triphosphate. Formamidopyrimidine nucleoside triphosphate + H2O <=> 2,5-Diaminopyrimidine nucleoside triphosphate + Formate (R05046, EC 3.5.4.16). Catalysed by GTP cyclohydrolase IA: 113849214, 113849736, 113850740.
Step 3: 2,5-Diaminopyrimidine nucleoside triphosphate <=> 2,5-Diamino-6-(5'-triphosphoryl-3',4'-trihydroxy-2'-oxopentyl)-amino-4-oxopyrimidine (R05048, EC 3.5.4.16). Catalysed by GTP cyclohydrolase IA: 113849214, 113849736, 113850740.
Step 4: 2,5-Diamino-6-(5'-triphosphoryl-3',4'-trihydroxy-2'-oxopentyl)-amino-4-oxopyrimidine <=> 7,8-Dihydroneopterin 3'-triphosphate. 7,8-Dihydroneopterin 3'-triphosphate + H2O <=> 2,5-Diamino-6-(5'-triphosphoryl-3',4'-trihydroxy-2'-oxopentyl)-amino-4-oxopyrimidine (R04639, EC 3.5.4.16). Catalysed by GTP cyclohydrolase IA: 113849214, 113849736, 113850740.
Step 5: 7,8-Dihydroneopterin 3'-triphosphate <=> Dihydroneopterin phosphate. Reaction R04638. No gene is listed for this step.
Step 6: Dihydroneopterin phosphate <=> 7,8-Dihydroneopterin. Reaction R04621. No gene is listed for this step.
* Alternative to steps 5-6: 7,8-Dihydroneopterin 3'-triphosphate <=> 7,8-Dihydroneopterin. 7,8-Dihydroneopterin 3'-triphosphate + 3 H2O <=> 7,8-Dihydroneopterin + 3 Orthophosphate (R04620, EC 3.1.3.1). Catalysed by alkaline phosphatase D: 113846198.
Step 7: 7,8-Dihydroneopterin <=> 6-(Hydroxymethyl)-7,8-dihydropterin. 7,8-Dihydroneopterin <=> Glycolaldehyde + 6-(Hydroxymethyl)-7,8-dihydropterin (R03504, EC 4.1.2.25). Catalysed by 7,8-dihydroneopterin aldolase/epimerase/oxygenase: 113859163, 113863130.
Step 8: 6-(Hydroxymethyl)-7,8-dihydropterin <=> 6-Hydroxymethyl-7,8-dihydropterin diphosphate. ATP + 6-(Hydroxymethyl)-7,8-dihydropterin <=> AMP + 6-Hydroxymethyl-7,8-dihydropterin diphosphate (R03503, EC 2.7.6.3). Catalysed by 2-amino-4-hydroxy-6-hydroxymethyldihydropteridine diphosphokinase / dihydropteroate synthase: 113868854.
Step 9: From the product of step 7: 6-(Hydroxymethyl)-7,8-dihydropterin <=> Dihydropteroate. 6-(Hydroxymethyl)-7,8-dihydropterin + 4-Aminobenzoate <=> Dihydropteroate + H2O (R03066, EC 2.5.1.15). Catalysed by 2-amino-4-hydroxy-6-hydroxymethyldihydropteridine diphosphokinase / dihydropteroate synthase: 113868854.
Step 10: From the product of step 8: 6-Hydroxymethyl-7,8-dihydropterin diphosphate <=> Dihydropteroate. 6-Hydroxymethyl-7,8-dihydropterin diphosphate + 4-Aminobenzoate <=> Diphosphate + Dihydropteroate (R03067, EC 2.5.1.15). Catalysed by 2-amino-4-hydroxy-6-hydroxymethyldihydropteridine diphosphokinase / dihydropteroate synthase: 113868854.
Step 11: Dihydropteroate <=> Dihydrofolate. ATP + Dihydropteroate + L-Glutamate <=> ADP + Orthophosphate + Dihydrofolate (R02237, EC 6.3.2.12, 6.3.2.17). Catalysed by folylpolyglutamate synthase: 113845835, 113849208, 113873601; dihydrofolate synthase: 113848944.
Step 12: Dihydrofolate <=> Tetrahydrofolate. Tetrahydrofolate + NAD+ <=> Dihydrofolate + NADH + H+ (R00936, EC 1.5.1.3). Catalysed by dihydrofolate reductase / thymidylate synthase: 113864394, 113864826. Alternatively: Tetrahydrofolate + NADP+ <=> Dihydrofolate + NADPH + H+ (R00939, EC 1.5.1.3). Catalysed by dihydrofolate reductase / thymidylate synthase: 113864394, 113864826.

Pentose phosphate pathway (Pentose phosphate cycle) (module M00004, complete in this genome):
Step 1: beta-D-Glucose 6-phosphate <=> D-Glucono-1,5-lactone 6-phosphate. beta-D-Glucose 6-phosphate + NADP+ <=> D-Glucono-1,5-lactone 6-phosphate + NADPH + H+ (R02736, EC 1.1.1.363, 1.1.1.49). Catalysed by glucose-6-phosphate 1-dehydrogenase: 113849012, 113860895, 113861247, 113867213. Alternatively: beta-D-Glucose 6-phosphate + NAD+ <=> D-Glucono-1,5-lactone 6-phosphate + NADH + H+ (R10907, EC 1.1.1.363). Catalysed by glucose-6-phosphate 1-dehydrogenase: 113849012, 113860895, 113861247, 113867213.
Step 2: D-Glucono-1,5-lactone 6-phosphate <=> 6-Phospho-D-gluconate. D-Glucono-1,5-lactone 6-phosphate + H2O <=> 6-Phospho-D-gluconate (R02035, EC 3.1.1.31). Catalysed by 6-phosphogluconolactonase: 113852830, 113852846, 113867051, 113869478.
Step 3: 6-Phospho-D-gluconate <=> D-Ribulose 5-phosphate. 6-Phospho-D-gluconate + NADP+ <=> D-Ribulose 5-phosphate + CO2 + NADPH + H+ (R01528, EC 1.1.1.44). Catalysed by 6-phosphogluconate dehydrogenase: 113854942, 113861308. Alternatively: 6-Phospho-D-gluconate + NAD+ <=> D-Ribulose 5-phosphate + CO2 + NADH + H+ (R10221, EC 1.1.1.343). Catalysed by 6-phosphogluconate dehydrogenase: 113854942, 113861308.
Step 4: D-Ribulose 5-phosphate <=> D-Xylulose 5-phosphate. Reaction R01529 (113858585, 113863218, 113874895), as in step 13 of module M00165.
Step 5: From the product of step 3: D-Ribulose 5-phosphate <=> D-Ribose 5-phosphate. Reaction R01056 (113853267, 113861578, 113865588, 113866084, 113873353), as in step 12 of module M00165.
Step 6: D-Ribose 5-phosphate + D-Xylulose 5-phosphate <=> Sedoheptulose 7-phosphate + D-Glyceraldehyde 3-phosphate. Reaction R01641 (113849319, 113872668), as in step 11 of module M00165.
Step 7: Sedoheptulose 7-phosphate + D-Glyceraldehyde 3-phosphate <=> D-Erythrose 4-phosphate + D-Fructose 6-phosphate. Reaction R08575 (113849720, 113855721, 113861711), as in step 9 of module M00165.
Step 8: D-Erythrose 4-phosphate + D-Xylulose 5-phosphate <=> D-Fructose 6-phosphate + D-Glyceraldehyde 3-phosphate. Reaction R01067 (113849319, 113872668), as in step 7 of module M00165.
Step 9: D-Fructose 6-phosphate <=> alpha-D-Glucose 6-phosphate. alpha-D-Glucose 6-phosphate <=> D-Fructose 6-phosphate (R13199, EC 5.3.1.9). Catalysed by glucose-6-phosphate isomerase: 113846461, 113864656, 113867152.
Step 10: alpha-D-Glucose 6-phosphate <=> beta-D-Glucose 6-phosphate (R02739, EC 5.1.3.15, 5.3.1.9). Catalysed by glucose-6-phosphate 1-epimerase: 113854056, 113857198, 113859082, 113861799, 113865341, 113867446, 113869445, 113869654; glucose-6-phosphate isomerase: 113846461, 113864656, 113867152.

Valine/isoleucine biosynthesis, pyruvate => valine / 2-oxobutanoate => isoleucine (module M00019, complete in this genome):
Step 1: Pyruvate <=> (S)-2-Acetolactate. (S)-2-Acetolactate + CO2 <=> 2 Pyruvate (R00226, EC 2.2.1.6). Catalysed by acetolactate synthase I/II/III large subunit: 113871062, 113871555; acetolactate synthase I/III small subunit: 113858325.
Step 2: (S)-2-Acetolactate <=> 3-Hydroxy-3-methyl-2-oxobutanoic acid (R05071, EC 1.1.1.86). Catalysed by ketol-acid reductoisomerase: 113854483, 113860248.
Step 3: 3-Hydroxy-3-methyl-2-oxobutanoic acid => (R)-2,3-Dihydroxy-3-methylbutanoate. (R)-2,3-Dihydroxy-3-methylbutanoate + NADP+ <=> 3-Hydroxy-3-methyl-2-oxobutanoic acid + NADPH + H+ (R04440, EC 1.1.1.86). Catalysed by ketol-acid reductoisomerase: 113854483, 113860248.
* Alternative to steps 2-3: (S)-2-Acetolactate => (R)-2,3-Dihydroxy-3-methylbutanoate. (R)-2,3-Dihydroxy-3-methylbutanoate + NADP+ <=> (S)-2-Acetolactate + NADPH + H+ (R04439, EC 1.1.1.86). Catalysed by ketol-acid reductoisomerase: 113854483, 113860248.
Step 4: (R)-2,3-Dihydroxy-3-methylbutanoate <=> 3-Methyl-2-oxobutanoic acid. (R)-2,3-Dihydroxy-3-methylbutanoate <=> 3-Methyl-2-oxobutanoic acid + H2O (R04441, EC 4.2.1.9). Catalysed by dihydroxy-acid dehydratase: 113852406.
Step 5: 3-Methyl-2-oxobutanoic acid <=> L-Valine. L-Valine + 2-Oxoglutarate <=> 3-Methyl-2-oxobutanoic acid + L-Glutamate (R01214, EC 2.6.1.42). Catalysed by branched-chain amino acid aminotransferase: 113858401, 113858581, 113859927, 113865197, 113868885.
Step 6: New starting compound: 2-Oxobutanoate <=> (S)-2-Aceto-2-hydroxybutanoate. Pyruvate + 2-Oxobutanoate <=> (S)-2-Aceto-2-hydroxybutanoate + CO2 (R08648, EC 2.2.1.6). Catalysed by acetolactate synthase I/II/III large subunit: 113871062, 113871555; acetolactate synthase I/III small subunit: 113858325.
Step 7: (S)-2-Aceto-2-hydroxybutanoate <=> (R)-3-Hydroxy-3-methyl-2-oxopentanoate (R05069, EC 1.1.1.86). Catalysed by ketol-acid reductoisomerase: 113854483, 113860248.
Step 8: (R)-3-Hydroxy-3-methyl-2-oxopentanoate => (R)-2,3-Dihydroxy-3-methylpentanoate. (R)-2,3-Dihydroxy-3-methylpentanoate + NADP+ <=> (R)-3-Hydroxy-3-methyl-2-oxopentanoate + NADPH + H+ (R05068, EC 1.1.1.86). Catalysed by ketol-acid reductoisomerase: 113854483, 113860248.
Step 9: (R)-2,3-Dihydroxy-3-methylpentanoate <=> (S)-3-Methyl-2-oxopentanoic acid. (R)-2,3-Dihydroxy-3-methylpentanoate <=> (S)-3-Methyl-2-oxopentanoic acid + H2O (R05070, EC 4.2.1.9). Catalysed by dihydroxy-acid dehydratase: 113852406.
Step 10: (S)-3-Methyl-2-oxopentanoic acid <=> L-Isoleucine. L-Isoleucine + 2-Oxoglutarate <=> (S)-3-Methyl-2-oxopentanoic acid + L-Glutamate (R02199, EC 2.6.1.42). Catalysed by branched-chain amino acid aminotransferase: 113858401, 113858581, 113859927, 113865197, 113868885.

Glycolysis (Embden-Meyerhof pathway), glucose => pyruvate (module M00001, complete in this genome):
Step 1: alpha-D-Glucose <=> alpha-D-Glucose 6-phosphate. ATP + alpha-D-Glucose <=> ADP + alpha-D-Glucose 6-phosphate (R01786, EC 2.7.1.1). Catalysed by hexokinase: 113847361, 113849722, 113854835, 113858108, 113867192, 113869561, 113869588.
Step 2: alpha-D-Glucose 6-phosphate <=> D-Fructose 6-phosphate. Reaction R13199 (113846461, 113864656, 113867152), as in step 9 of module M00004.
Step 3: D-Fructose 6-phosphate <=> D-Fructose 1,6-bisphosphate. ATP + D-Fructose 6-phosphate <=> ADP + D-Fructose 1,6-bisphosphate (R00756, EC 2.7.1.11). Catalysed by 6-phosphofructokinase 1: 113851008, 113853918, 113853927, 113858470, 113864283, 113868145, 113870443, 113871245, 113874623.
Step 4: D-Fructose 1,6-bisphosphate <=> Glycerone phosphate + D-Glyceraldehyde 3-phosphate. Reaction R01068 (113845869, 113861111, 113864872, 113865608, 113870863, 113872379, 113874889), as in step 5 of module M00165.
Step 5: Glycerone phosphate <=> D-Glyceraldehyde 3-phosphate. Reaction R01015 (113853669, 113860833, 113873664), as in step 4 of module M00165.
Step 6: D-Glyceraldehyde 3-phosphate <=> 3-Phospho-D-glyceroyl phosphate. Reaction R01061 (113851533, 113853054, 113853914, 113862844, 113867643), as in step 3 of module M00165. Alternatively: Reaction R01063 (113860768, 113865873, 113866973), as in step 3 of module M00165.
Step 7: 3-Phospho-D-glyceroyl phosphate <=> 3-Phospho-D-glycerate. Reaction R01512 (113853602, 113853949, 113867126), as in step 2 of module M00165.
Step 8: 3-Phospho-D-glycerate <=> 2-Phospho-D-glycerate. 2-Phospho-D-glycerate <=> 3-Phospho-D-glycerate (R01518, EC 5.4.2.11, 5.4.2.12). Catalysed by 2,3-bisphosphoglycerate-dependent phosphoglycerate mutase: 113846985, 113848116, 113871564; 2,3-bisphosphoglycerate-independent phosphoglycerate mutase: 113853304; 2,3-bisphosphoglycerate-dependent phosphoglycerate mutase: 113858210, 113858633.
Step 9: 2-Phospho-D-glycerate <=> Phosphoenolpyruvate. 2-Phospho-D-glycerate <=> Phosphoenolpyruvate + H2O (R00658, EC 4.2.1.11). Catalysed by enolase 1/2/3: 113846795, 113850980, 113861477, 113867142.
Step 10: Phosphoenolpyruvate <=> Pyruvate. ATP + Pyruvate <=> ADP + Phosphoenolpyruvate (R00200, EC 2.7.1.40). Catalysed by pyruvate kinase: 113858201, 113862758, 113866998, 113867320, 113867545, 113869884, 113870739, 113871169, 113871283, 113872471, 113872564, 113872596.

Lycopene biosynthesis, geranylgeranyl-PP => lycopene (module M00097, complete in this genome):
Step 1: Geranylgeranyl diphosphate <=> Prephytoene diphosphate. 2 Geranylgeranyl diphosphate <=> Diphosphate + Prephytoene diphosphate (R02065, EC 2.5.1.32). Catalysed by 15-cis-phytoene synthase: 113845809, 113851327, 113854817, 113874108.
Step 2: Prephytoene diphosphate <=> 15-cis-Phytoene. Prephytoene diphosphate <=> Diphosphate + 15-cis-Phytoene (R04218, EC 2.5.1.32). Catalysed by 15-cis-phytoene synthase: 113845809, 113851327, 113854817, 113874108.
Step 3: 15-cis-Phytoene <=> 15,9'-dicis-Phytofluene. 15-cis-Phytoene + Plastoquinone <=> 15,9'-dicis-Phytofluene + Plastoquinol (R09653, EC 1.3.5.5). Catalysed by 15-cis-phytoene desaturase: 113851561.
Step 4: 15,9'-dicis-Phytofluene <=> 9,15,9'-tricis-zeta-Carotene. 15,9'-dicis-Phytofluene + Plastoquinone <=> 9,15,9'-tricis-zeta-Carotene + Plastoquinol (R09654, EC 1.3.5.5). Catalysed by 15-cis-phytoene desaturase: 113851561.
Step 5: 9,15,9'-tricis-zeta-Carotene <=> 9,9'-dicis-zeta-Carotene (R09655, EC 5.2.1.12). Catalysed by zeta-carotene isomerase: 113849302.
Step 6: 9,9'-dicis-zeta-Carotene <=> 7,9,9'-tricis-Neurosporene. 9,9'-dicis-zeta-Carotene + Quinone <=> 7,9,9'-tricis-Neurosporene + Hydroquinone (R09656, EC 1.3.5.6). Catalysed by zeta-carotene desaturase: 113871335.
Step 7: 7,9,9'-tricis-Neurosporene <=> 7,9,7',9'-tetracis-Lycopene. 7,9,9'-tricis-Neurosporene + Quinone <=> 7,9,7',9'-tetracis-Lycopene + Hydroquinone (R09658, EC 1.3.5.6). Catalysed by zeta-carotene desaturase: 113871335.
Step 8: 7,9,7',9'-tetracis-Lycopene <=> Lycopene (R07512, EC 5.2.1.13). Catalysed by prolycopene isomerase: 113871011.
Step 9: From the product of step 2: 15-cis-Phytoene <=> all-trans-Phytofluene. Reaction R09692. No gene is listed for this step.
Step 10: all-trans-Phytofluene <=> all-trans-zeta-Carotene. all-trans-Phytofluene + Acceptor <=> all-trans-zeta-Carotene + Reduced acceptor (R04787, EC 1.3.5.5). Catalysed by 15-cis-phytoene desaturase: 113851561.
Step 11: all-trans-zeta-Carotene <=> all-trans-Neurosporene. all-trans-zeta-Carotene + Reduced acceptor + Oxygen <=> all-trans-Neurosporene + 2 H2O + Acceptor (R04798, EC 1.3.5.6). Catalysed by zeta-carotene desaturase: 113871335.
Step 12: all-trans-Neurosporene <=> Lycopene. all-trans-Neurosporene + Reduced acceptor + Oxygen <=> Lycopene + Acceptor + 2 H2O (R04800, EC 1.3.5.6). Catalysed by zeta-carotene desaturase: 113871335.
